One subsystem of GCA_000018045.1 (dienerlab/2026_strain_course), a genome-scale metabolic model of an organism or community that the file does not name: 5 reactions and 10 genes.

reaction | equation | compartment | EC | gene rule | PMID
NADP+ 2'-phosphohydrolase | H2O + NADP => Phosphate + NAD | cytosol | 3.1.3.108 | CP000822_1_1128 or CP000822_1_1491 or CP000822_1_1699 or CP000822_1_2316 or CP000822_1_2366 or CP000822_1_2887 or CP000822_1_3202 or CP000822_1_3421 or CP000822_1_3789 or CP000822_1_3862 | -
Riboflavin-5-phosphate phosphohydrolase (acid optimum) | H2O + FMN => Phosphate + Riboflavin | cytosol | 3.1.3.2, 3.1.3.1 | CP000822_1_1128 or CP000822_1_1491 or CP000822_1_1699 or CP000822_1_2316 or CP000822_1_2366 or CP000822_1_2887 or CP000822_1_3202 or CP000822_1_3421 or CP000822_1_3789 or CP000822_1_3862 | -
Glycerone phosphate phosphohydrolase (alkaline optimum) | H2O + Glycerone-phosphate => Phosphate + Glycerone | cytosol | 3.1.3.1 | CP000822_1_1128 or CP000822_1_1491 or CP000822_1_1699 or CP000822_1_2316 or CP000822_1_2366 or CP000822_1_2887 or CP000822_1_3202 or CP000822_1_3421 or CP000822_1_3789 or CP000822_1_3862 | -
thiamin monophosphate phosphohydrolase | H2O + Thiamine phosphate => Phosphate + Thiamin | cytosol | 3.1.3.1 | CP000822_1_1128 or CP000822_1_1491 or CP000822_1_1699 or CP000822_1_2316 or CP000822_1_2366 or CP000822_1_2887 or CP000822_1_3202 or CP000822_1_3421 or CP000822_1_3789 or CP000822_1_3862 | -
4-Nitrophenyl phosphate phosphohydrolase | H2O + 4-Nitrophenyl phosphate => Phosphate + PNP | cytosol | 3.1.3.1 | CP000822_1_1128 or CP000822_1_1491 or CP000822_1_1699 or CP000822_1_2316 or CP000822_1_2366 or CP000822_1_2887 or CP000822_1_3202 or CP000822_1_3421 or CP000822_1_3789 or CP000822_1_3862 | -

Subsystem: phosphate acquisition